1382920.3 (emmamglass/PATHGENN): Cysteine and methionine metabolism
Organism: Helicobacter pylori oki102
18 reactions and 22 genes.
The model file names no subsystems; reactions are grouped by the subsystem or pathway that their identifiers have in BiGG, VMH, KEGG or MetaCyc, so a group may be only a fragment of its pathway.
Gene identifiers with a prefix, such as hpyb:HPOKI102_00830, appear to be sequence matches in KEGG and can belong to other species.

1. L-Cystine L-Cysteine-Lyase (Deaminating), EC 4.4.1.1, 4.4.1.8
   L-Cystine + H2O ⇌ Thiocysteine + NH3 + Pyruvate  (cytosol)
   Genes: hpyb:HPOKI102_00830

2. Beta-cystathionase, EC 4.4.1.8
   (2R)-2-azaniumyl-4-{[(2R)-2-azaniumyl-2-carboxylatoethyl]sulfanyl}butanoate + H2O → Homocysteine + NH3 + Pyruvate  (cytosol)
   Genes: hpyb:HPOKI102_00830

3. 5-Methyltetrahydrofolate:L-homocysteine S-methyltransferase, EC 2.1.1.13
   5-Methyltetrahydrofolate + Homocysteine ⇌ L-Methionine + Tetrahydrofolate  (cytosol)
   Genes: daa:AKL17_2636

4. Methionine Adenosyltransferase, EC 2.5.1.6
   H2O + ATP + L-Methionine → Phosphate + PPi + S-Adenosyl-L-methionine + H+  (cytosol)
   Genes: hpg:HPG27_181

5. DNA (cytosine-5-)-methyltransferase, EC 2.1.1.37
   S-Adenosyl-L-methionine + DNA cytosine ⇌ S-Adenosyl-homocysteine + DNA 5-methylcytosine + H+  (cytosol)
   Genes: sgq:SGLAD_v1c04160 or hpp:HPP12_0048 or ank:AnaeK_3948 or hpyb:HPOKI102_02605 or aarg:Aargi30884_20100 or hpyb:HPOKI102_05910 or hcn:HPB14_00245 or leq:BCB68_09495 or gle:CJD39_08640 or hpyb:HPOKI102_00510 or mbh:MMB_0688

6. S-Adenosyl-L-homocysteine homocysteinylribohydrolase, EC 3.2.2.9
   H2O + S-Adenosyl-homocysteine ⇌ S-Ribosylhomocysteine + Adenine  (cytosol)
   Genes: hpyb:HPOKI102_00730

7. 5'-methylthioadenosine nucleosidase, EC 3.2.2.16, 3.2.2.9
   H2O + 5-Methylthioadenosine ⇌ 5-Methylthio-D-ribose + Adenine  (cytosol)
   Genes: hpyb:HPOKI102_00730

8. S-(5-deoxy-D-ribos-5-yl)-L-homocysteine homocysteine-lyase[(4S)-4,5-dihydroxypentan-2,3-dione-forming], EC 4.4.1.21
   S-Ribosylhomocysteine → N-(3-Oxododecanoyl)homoserine lactone + Homocysteine  (cytosol)
   Genes: hpyb:HPOKI102_00825

9. 5-Methylthio-5-deoxy-D-ribose-1-phosphate ketol-isomerase, EC 5.3.1.23
   methylthioribose-1-phosphate ⇌ methylthioribulose-1-phosphate  (cytosol)
   Genes: aae:aq_2114

10. L-Serine hydro-lyase (deaminating), EC 4.3.1.17
   L-Serine ⇌ Dehydroalanine + H2O  (cytosol)
   Genes: hpyb:HPOKI102_00945

11. Serine Acetyltransferase, EC 2.3.1.30
   Acetyl-CoA + L-Serine ⇌ CoA + O-Acetyl-L-serine  (cytosol)
   Genes: hpyb:HPOKI102_06410

12. Cysteine Synthase, EC 2.5.1.47, 2.5.1.65
   H2S + O-Acetyl-L-serine → Acetate + L-Cysteine  (cytosol)
   Genes: hpyb:HPOKI102_00835

13. L-Cysteine Hydrogen-Sulfide-Lyase (Deaminating; Pyruvate-Forming), EC 4.1.99.1, 4.4.1.1, 4.4.1.28
   L-Cysteine + H2O → H2S + NH3 + Pyruvate + H+  (cytosol)
   Genes: hpyb:HPOKI102_00830

14. CGT, EC 2.6.1.1, 2.6.1.3
   Mercaptopyruvate + L-Glutamate ⇌ 2-Oxoglutarate + L-Cysteine  (cytosol)
   Genes: hpyb:HPOKI102_03655

15. L-Cysteate:2-oxoglutarate aminotransferase, EC 2.6.1.1
   L-Cysteate + 2-Oxoglutarate ⇌ 3-Sulfopyruvate + L-Glutamate  (cytosol)
   Genes: hpyb:HPOKI102_03655

16. 3-Sulfino-L-Alanine:2-Oxoglutarate Aminotransferase, EC 2.6.1.1
   3-Sulfinoalanine + 2-Oxoglutarate ⇌ 3-Sulfinopyruvate + L-Glutamate  (cytosol)
   Genes: hpyb:HPOKI102_03655

17. Putrescine Aminopropyltransferase, EC 2.5.1.16
   Putrescine + S-Adenosylmethioninamine ⇌ 5-Methylthioadenosine + Spermidine + H+  (cytosol)
   Genes: hef:HPF16_0528

18. S-Adenosylmethioninamine:Spermidine 3-Aminopropyltransferase, EC 2.5.1.16, 2.5.1.22
   Spermine + H+ + 5-Methylthioadenosine ⇌ Spermidine + S-Adenosylmethioninamine  (cytosol)
   Genes: hef:HPF16_0528

Genes: sgq:SGLAD_v1c04160, hpp:HPP12_0048, ank:AnaeK_3948, hpyb:HPOKI102_02605, aarg:Aargi30884_20100, hpyb:HPOKI102_05910, hcn:HPB14_00245, leq:BCB68_09495, gle:CJD39_08640, hpyb:HPOKI102_00510, mbh:MMB_0688, hpyb:HPOKI102_00830, hef:HPF16_0528, aae:aq_2114, hpyb:HPOKI102_00835, hpyb:HPOKI102_00945, daa:AKL17_2636, hpyb:HPOKI102_00730, hpyb:HPOKI102_03655, hpyb:HPOKI102_06410, hpg:HPG27_181, hpyb:HPOKI102_00825